SRR9220252.asm1 (Gibbons-Lab/2021_microbiome_course_data): Reactions with no subsystem
Organism: an organism or community that the file does not name
46 reactions and 28 genes.

1. Aryl alcohol dehydrogenase (AALDH)
   Nicotinamide adenine dinucleotide - reduced + Phenylacetaldehyde <-> Nicotinamide adenine dinucleotide + Phenylethyl alcohol  (cytosol)

2. Phosphomethylpyrimidine synthase (AHMMPS2)
   5-amino-1-(5-phospho-D-ribosyl)imidazole + S-Adenosyl-L-methionine -> 4-Amino-2-methyl-5-phosphomethylpyrimidine + Carbon monoxide + 5'-Deoxyadenosine + Formate + H+ + L-Methionine  (cytosol)
   Genes: k141_75_9

3. 4-amino-5-hydroxymethyl-2-methylpyrimidine 5-phosphotransferase (ATP) (AHMMPDPT)
   4-Amino-2-methyl-5-phosphomethylpyrimidine + ATP -> 2-Methyl-4-amino-5-hydroxymethylpyrimidine diphosphate + ADP + H+  (cytosol)

4. Biomass reaction (Growth)
   0.000223 10-Formyltetrahydrofolate + 0.513689 L-Alanine + 0.000223 S-Adenosyl-L-methionine + 0.295792 L-Arginine + 0.241055 L-Asparagine + 0.241055 L-Aspartate + 54.1248 ATP + 0.005205 Calcium + 0.005205 Chloride + 0.000576 Coenzyme A + 0.0001 Co2+ + 0.133508 CTP + 0.000709 Copper + 0.09158 L-Cysteine + 0.026166 DATP + 0.027017 DCTP + 0.027017 DGTP + 0.026166 DTTP + 0.000223 Flavin adenine dinucleotide oxidized + 0.006715 Fe2+ + 0.007808 Iron (Fe3+) + 0.26316 L-Glutamine + 0.26316 L-Glutamate + 0.612638 Glycine + 0.215096 GTP + 48.6015 H2O + 0.094738 L-Histidine + 0.290529 L-Isoleucine + 0.195193 Potassium + 0.450531 L-Leucine + 0.343161 L-Lysine + 0.153686 L-Methionine + 0.008675 Magnesium + 0.000223 5,10-Methylenetetrahydrofolate + 0.000691 Manganese + 0.0001 Menaquinol 8 + 0.001831 Nicotinamide adenine dinucleotide + 0.000447 Nicotinamide adenine dinucleotide phosphate + 0.185265 L-Phenylalanine + 0.221055 L-Proline + 0.000223 Pyridoxal 5'-phosphate + 0.000223 Riboflavin C17H20N4O6 + 0.215792 L-Serine + 0.004338 Sulfate + 0.000223 5,6,7,8-Tetrahydrofolate + 0.000223 Thiamine diphosphate + 0.253687 L-Threonine + 0.056843 L-Tryptophan + 0.137896 L-Tyrosine + 0.1 Undecaprenyl-diphospho-N-acetylmuramoyl-(N-acetylglucosamine)-L-ala-D-glu-meso-2,6-diaminopimeloyl-D-ala-D-ala + 0.144104 UTP + 0.423162 L-Valine + 0.000341 Zinc -> 53.95 ADP + 53.95 H+ + 53.9457 Phosphate + 0.773903 Diphosphate  (cytosol)

5. Phosphoribosylaminoimidazole carboxylase (AIRCra)
   5-amino-1-(5-phospho-D-ribosyl)imidazole + ATP + CO2 + H2O -> 5-Carboxyamino-1-(5-phospho-D-ribosyl)imidazole + ADP + 2 H+ + Phosphate  (cytosol)
   Genes: k141_74_136

6. Phosphoribosylaminoimidazole carboxymutase (AIRCrb)
   5-Carboxyamino-1-(5-phospho-D-ribosyl)imidazole -> 5-amino-1-(5-phospho-D-ribosyl)imidazole-4-carboxylate  (cytosol)
   Genes: k141_74_137

7. Anthranilate synthase (NH3) (ANSN)
   Chorismate + Ammonia -> Anthranilate + H2O + Pyruvate  (cytosol)
   Genes: k141_32_21 and k141_5_15

8. Pyruvate acetaldehydetransferase (decarboxylating) (ACLSa_1)
   2 H+ + Pyruvate + Thiamine diphosphate -> 2-(alpha-Hydroxyethyl)thiamine diphosphate + CO2  (cytosol)
   Genes: k141_63_12 and k141_63_13

9. 2-aceto-2-hydroxybutanoate synthase (ACHBS2)
   2-(alpha-Hydroxyethyl)thiamine diphosphate + 2-Oxobutanoate -> (S)-2-Aceto-2-hydroxybutanoate + H+ + Thiamine diphosphate  (cytosol)
   Genes: k141_63_12 and k141_63_13

10. PDC
   2-(alpha-Hydroxyethyl)thiamine diphosphate <-> Acetaldehyde + Thiamine diphosphate  (cytosol)

11. Acetolactate synthase (ACLSb_1)
   2-(alpha-Hydroxyethyl)thiamine diphosphate + Pyruvate -> (S)-2-Acetolactate + H+ + Thiamine diphosphate  (cytosol)
   Genes: k141_63_12 and k141_63_13

12. L-asparaginase (ASNN_1)
   L-Asparagine + H2O -> L-Aspartate + H+ + Ammonia  (cytosol)
   Genes: k141_74_149

13. L-aspartate oxidase (deaminating; oxaloacetate) (ASPO5_2)
   L-Aspartate + H2O + O2 -> Hydrogen peroxide + H+ + Ammonia + Oxaloacetate  (cytosol)
   Genes: k141_28_12

14. Creatinine amidohydrolase (CRTNh), EC 3.5.2.10
   Creatinine + H2O -> Creatine cytosol  (cytosol)
   Genes: k141_20_23

15. CTP synthase (NH3) (CTPS1_2)
   ATP + Ammonia + UTP -> ADP + CTP + H+ + Phosphate  (cytosol)
   Genes: k141_51_30

16. Cysteine lyase (nadph) (CYSLY3)
   L-Cysteine + H+ + Nicotinamide adenine dinucleotide phosphate - reduced -> L-Alanine + Hydrogen sulfide + Nicotinamide adenine dinucleotide phosphate  (cytosol)
   Genes: k141_51_25

17. FGFT
   N2-Formyl-N1-(5-phospho-D-ribosyl)glycinamide + 2 H+ + 5,6,7,8-Tetrahydrofolate -> N1-(5-Phospho-D-ribosyl)glycinamide + H2O + 5,10-Methenyltetrahydrofolate  (cytosol)
   Genes: k141_74_110

18. Flavodoxin reductase (NADPH) (FLDR), EC 1.19.1.1
   Flavodoxin (oxidized) - obsolete + H+ + Nicotinamide adenine dinucleotide phosphate - reduced -> Flavodoxin (reduced) - obsolete + Nicotinamide adenine dinucleotide phosphate  (cytosol)

19. Aldose 1 epimerase (GALM)
   D-Galactose <-> Alpha D galactose  (cytosol)

20. Galactokinase (GALK2)
   Alpha D galactose + ATP -> ADP + Alpha-D-Galactose 1-phosphate + H+  (cytosol)
   Genes: k141_73_42

21. Glutamine synthetase (GLNS_1)
   ATP + L-Glutamate + Ammonia -> ADP + L-Glutamine + Phosphate  (cytosol)
   Genes: k141_74_83

22. Glutamyl tRNA synthetase (GLUTRS_2)
   ATP + L-Glutamate + TRNA (Glu) -> AMP + L-Glutamyl-tRNA(Glu) + Diphosphate  (cytosol)
   Genes: k141_59_71

23. Glycine oxidase (GOX)
   Glycine + H2O + O2 -> Glyoxylate + Hydrogen peroxide + H+ + Ammonia  (cytosol)
   Genes: k141_74_62

24. Glutaredoxin reductase (GRXR), EC 1.8.4.2
   Glutaredoxin (oxidized) + 2 Reduced glutathione -> Glutaredoxin (reduced) + Oxidized glutathione  (cytosol)

25. Carboxylic acid dissociation (H2CO3D2)
   H+ + Bicarbonate <-> Carbonic acid  (cytosol)
   Genes: none (spontaneous)

26. Histidinol dehydrogenase (HISTDa_1)
   L-Histidinol + Nicotinamide adenine dinucleotide -> 2 H+ + L-Histidinal + Nicotinamide adenine dinucleotide - reduced  (cytosol)
   Genes: k141_37_47

27. Histidinal dehydrogenase (HISTDb_1)
   H2O + L-Histidinal + Nicotinamide adenine dinucleotide -> H+ + L-Histidine + Nicotinamide adenine dinucleotide - reduced  (cytosol)
   Genes: k141_37_47

28. Hydroxymethylbilane synthase (HMBS_1)
   H2O + 4 Porphobilinogen -> 4 H+ + Hydroxymethylbilane + 4 Ammonia  (cytosol)

29. 2C-methyl-D-erythritol 2,4 cyclodiphosphate dehydratase (FRDX) (MECDPDH3_syn)
   2-C-methyl-D-erythritol 2,4-cyclodiphosphate + 2 Reduced ferredoxin + H+ -> 2 Oxidized ferredoxin + 1-hydroxy-2-methyl-2-(E)-butenyl 4-diphosphate + H2O  (cytosol)
   Genes: k141_10_59

30. NADH peroxidase (NADHPO), EC 1.11.1.1
   Hydrogen peroxide + H+ + Nicotinamide adenine dinucleotide - reduced -> 2 H2O + Nicotinamide adenine dinucleotide  (cytosol)
   Genes: k141_11_34 or k141_45_25 or (k141_11_34 and k141_11_35)

31. NADH oxidase (NOX), EC 1.6.3.1, 1.6.3.3
   H+ + Nicotinamide adenine dinucleotide - reduced + O2 -> Hydrogen peroxide + Nicotinamide adenine dinucleotide  (cytosol)
   Genes: k141_45_25

32. Prenyl transferase (PREN)
   Farnesyl diphosphate + 4 Isopentenyl diphosphate -> All-trans-Heptaprenyl diphosphate + 4 Diphosphate  (cytosol)
   Genes: k141_15_34

33. L-threonine deaminase (THRD_L_1)
   L-Threonine -> 2-Oxobutanoate + H+ + Ammonia  (cytosol)
   Genes: k141_32_60

34. Tryptophan synthase (TRPS3_1)
   C'-(3-Indolyl)-glycerol 3-phosphate -> Glyceraldehyde 3-phosphate + Indole  (cytosol)
   Genes: k141_69_16 and k141_69_17

35. Tryptophan synthase (TRPS2_1)
   Indole + L-Serine <-> H2O + L-Tryptophan  (cytosol)
   Genes: k141_69_16 and k141_69_17

36. Aromatic amino acid aminotransferase phenylalanine (araphe3)
   Indolepyruvate + L-Phenylalanine <-> Phenylpyruvate + L-Tryptophan  (cytosol)
   Genes: k141_11_21

37. Aromatic amino acid aminotransferase phenylalanine (araphe1)
   4-Methyl-2-oxopentanoate + L-Phenylalanine <-> L-Leucine + Phenylpyruvate  (cytosol)
   Genes: k141_11_21

38. Aromatic amino acid aminotransferase tryptophan (aratry1)
   4-Methyl-2-oxopentanoate + L-Tryptophan <-> Indolepyruvate + L-Leucine  (cytosol)
   Genes: k141_11_21

39. Aromatic amino acid aminotransferase tryptophan (aratry2)
   (S)-3-Methyl-2-oxopentanoate + L-Tryptophan <-> L-Isoleucine + Indolepyruvate  (cytosol)
   Genes: k141_11_21

40. Aromatic amino acid aminotransferase phenylalanine (araphe2)
   (S)-3-Methyl-2-oxopentanoate + L-Phenylalanine <-> L-Isoleucine + Phenylpyruvate  (cytosol)
   Genes: k141_11_21

41. Aromatic amino acid aminotransferase tyrosine (aratyr2)
   (S)-3-Methyl-2-oxopentanoate + L-Tyrosine <-> 3-(4-Hydroxyphenyl)pyruvate + L-Isoleucine  (cytosol)
   Genes: k141_11_21

42. Aromatic amino acid aminotransferase tyrosine (aratyr1)
   4-Methyl-2-oxopentanoate + L-Tyrosine <-> 3-(4-Hydroxyphenyl)pyruvate + L-Leucine  (cytosol)
   Genes: k141_11_21

43. Aromatic amino acid aminotransferase tyrosine (aratyr3)
   Phenylpyruvate + L-Tyrosine <-> 3-(4-Hydroxyphenyl)pyruvate + L-Phenylalanine  (cytosol)
   Genes: k141_11_21

44. Aromatic amino acid aminotransferase tyrosine (aratyr4)
   Indolepyruvate + L-Tyrosine <-> 3-(4-Hydroxyphenyl)pyruvate + L-Tryptophan  (cytosol)
   Genes: k141_11_21

45. L-phenylalanine oxidoreductase (decarboxylating) (PHEOR)
   O2 + L-Phenylalanine -> CO2 + H2O + 2 Phenylacetamide  (cytosol)

46. Amidase (AMID2_1)
   H2O + 2 Phenylacetamide -> H+ + Ammonia + Phenylacetic acid  (cytosol)
   Genes: k141_48_16

Genes: k141_63_12, k141_63_13, k141_75_9, k141_74_136, k141_74_137, k141_48_16, k141_32_21, k141_5_15, k141_74_149, k141_28_12, k141_20_23, k141_51_30, k141_51_25, k141_74_110, k141_73_42, k141_74_83, k141_59_71, k141_74_62, k141_37_47, k141_10_59, k141_11_34, k141_45_25, k141_11_35, k141_15_34, k141_32_60, k141_69_16, k141_69_17, k141_11_21